Alanine and aspartate metabolism in Helicobacter pylori Hp P 28b
Subsystem of AGORA2 Helicobacter pylori Hp P 28b, a genome-scale metabolic model of Helicobacter pylori Hp P 28b, version 2.01. It holds 10 reactions and 10 genes.
Reactions are grouped by the subsystem they have in other AGORA2 strains.

1. L-alanine dehydrogenase (ALAD_L), EC 1.4.1.1
   L-alanine + H2O + NAD+ => H+ + NADH + Ammonium + Pyruvate  (cytoplasm)
   Genes: 992114.3.1392.peg

2. Alanine Racemase (ALAR), EC 5.1.1.1
   L-alanine <=> D-alanine  (cytoplasm)
   Genes: 992114.3.1004.peg

3. D-alanine--D-alanine ligase (EC 6.3.2.4) (ALAALA)
   2 D-alanine + ATP => ADP + D-Alanyl-D-alanine + H+ + phosphate  (cytoplasm)

4. D-Amino acid dehydrogenase (DAAD), EC 1.4.99.1
   D-alanine + FAD + H2O => FADH2 + Ammonium + Pyruvate  (cytoplasm)
   Genes: AYS38_RS04800

5. Argininosuccinate Lyase (ARGSL), EC 4.3.2.1
   N(omega)-(L-Arginino)succinate <=> L-arginine + Fumarate  (cytoplasm)
   Genes: 992114.3.1103_25.peg

6. L Aspartate ammonia ligase ADP forming, irreversible (ASPNH4Li)
   L-aspartate + ATP + Ammonium => ADP + L-asparagine + H+ + phosphate  (cytoplasm)
   Genes: WP_001197163.1

7. L-Asparagine:hydroxylamine gamma-aspartyltransferase (HAGAT)
   L-asparagine + H+ + Hydroxylamine <=> L-Aspartylhydroxamate + Ammonium  (cytoplasm)
   Genes: WP_000117362.1

8. L-Asparagine Amidohydrolase / Cyanoamino Acid Metabolism / Nitrogen Metabolism Ec:3.5.1.1 Ec:3.5.1.38 (r0127)
   L-asparagine + H2O => L-aspartate + Ammonium  (cytoplasm)
   Genes: 992114.3.768_15.peg

9. L-aspartase (ASPT), EC 4.3.1.1
   L-aspartate => Fumarate + Ammonium  (cytoplasm)
   Genes: AYS38_RS02945 or WP_001217504.1

10. Aspartate Transaminase (ASPTA), EC 2.6.1.1
   2-Oxoglutarate + L-aspartate <=> L-glutamate + Oxaloacetate  (cytoplasm)
   Genes: 992114.3.635.peg

Genes: 992114.3.1392.peg, 992114.3.1004.peg, 992114.3.1103_25.peg, WP_001197163.1, AYS38_RS02945, WP_001217504.1, 992114.3.635.peg, AYS38_RS04800, WP_000117362.1, 992114.3.768_15.peg